One subsystem of Coxiella burnetii RSA 493 (ModelSEED/ProjectNotebooks), a genome-scale metabolic model of Coxiella burnetii RSA 493: 18 reactions and 14 genes.
The model file names no subsystems; reactions are grouped by the subsystem or pathway that their identifiers have in BiGG, VMH, KEGG or MetaCyc, so a group may be only a fragment of its pathway.

1. 2-Dehydro-3-deoxy-D-octonate-8-phosphate, EC 2.5.1.55, 4.1.2.16
   H2O + Phosphoenolpyruvate + D-Arabinose5-phosphate -> H+ + 3-Deoxy-D-manno-octulosonate8-phosphate + Phosphate  (cytosol)
   Genes: peg_1601

2. 3-Deoxy-D-manno-octulosonate-8-phosphate 8-phosphohydrolase, EC 3.1.3.45
   H2O + 3-Deoxy-D-manno-octulosonate8-phosphate -> H+ + KDO + Phosphate  (cytosol)
   Genes: peg_719

3. CTP:3-deoxy-D-manno-octulosonate cytidylyltransferase, EC 2.7.7.38
   CTP + KDO -> PPi + CMP-KDO  (cytosol)
   Genes: peg_458

4. 3-deoxy-D-manno-octulosonic acid transferase, EC 2.4.99.12
   Lipid IV(A) + CMP-KDO <-> KDO-lipid IV(A) + CMP  (cytosol)
   Genes: peg_60

5. 3-deoxy-D-manno-octulosonic acid transferase, EC 2.4.99.13
   KDO-lipid IV(A) + CMP-KDO <-> kdo2-lipid iva + CMP  (cytosol)
   Genes: peg_60

6. Endotoxin Synthesis (lauroyl transferase), EC 2.3.1.-, 2.3.1.241
   Dodecanoyl-ACP + kdo2-lipid iva -> ACP + Lauroyl-KDO2-lipid IV(A)  (cytosol)
   Genes: INITIAL

7. Endotoxin Synthesis (myristoyl transferase), EC 2.3.1.-
   Myristoyl-ACP + Lauroyl-KDO2-lipid IV(A) -> kdo2-lipid a + ACP  (cytosol)
   Genes: INITIAL

8. (R)-3-Hydroxytetradecanoly-[acyl-carrier-protein]:UDP-N-acetyl-, EC 2.3.1.129
   UDP-N-acetylglucosamine + HMA -> ACP + UDP-3-O-(beta-hydroxymyristoyl)-N-acetylglucosamine  (cytosol)
   Genes: peg_589

9. UDP-3-O-acetylglucosamine deacetylase, EC 3.5.1.108
   H2O + UDP-3-O-(beta-hydroxymyristoyl)-N-acetylglucosamine <-> Acetate + UDP-3-O-(beta-hydroxymyristoyl)-D-glucosamine  (cytosol)
   Genes: peg_136

10. UDP-3-O-(3-hydroxymyristoyl)glucosamine acyltransferase, EC 2.3.1.191
   HMA + UDP-3-O-(beta-hydroxymyristoyl)-D-glucosamine -> H+ + UDP-2,3-bis(3-hydroxytetradecanoyl)glucosamine + ACP  (cytosol)
   Genes: peg_587

11. UDP-2,3-bis(3-hydroxytetradecanoyl)glucosamine diphosphatase, EC 3.6.1.54
   UDP-2,3-bis(3-hydroxytetradecanoyl)glucosamine + H2O -> Lipid X + UMP  (cytosol)
   Genes: peg_1416

12. UDP-2,3-bis(3-hydroxytetradecanoyl)-beta-D-glucosamine:2,3-bis-(3-, EC 2.4.1.182
   UDP-2,3-bis(3-hydroxytetradecanoyl)glucosamine + Lipid X <-> UDP + Lipid A disaccharide  (cytosol)
   Genes: peg_594

13. ATP:2,3,2',3'-tetrakis(3-hydroxytetradecanoyl)-D-glucosaminyl-beta-, EC 2.7.1.130
   Lipid A disaccharide + ATP <-> ADP + Lipid IV(A)  (cytosol)
   Genes: peg_820

14. sedoheptulose 7-phosphate isomerase, EC 5.3.1.28
   Sedoheptulose7-phosphate <-> D-Glycero-D-manno-heptose7-phosphate  (cytosol)
   Genes: peg_1667

15. D-glycero-D-manno-heptose 7-phosphate kinase, EC 2.7.1.167
   D-Glycero-D-manno-heptose7-phosphate + ATP <-> ADP + D-Glycero-D-manno-heptose1-7-bisphosphate  (cytosol)
   Genes: peg_1581

16. D-glycero-D-manno-heptose 1,7-bisphosphate phosphatase, EC 3.1.3.82
   H2O + D-Glycero-D-manno-heptose1-7-bisphosphate -> H+ + D-Glycero-D-manno-heptose1-phosphate + Phosphate  (cytosol)
   Genes: peg_1915

17. D-glycero-D-manno-hepose 1-phosphate adenyltransferase, EC 2.7.7.70
   D-Glycero-D-manno-heptose1-phosphate + ATP <-> PPi + ADP-D-glycero-D-manno-heptose  (cytosol)
   Genes: peg_1581

18. ADP-D-glycero-D-manno-heptose 6-epimerase, EC 5.1.3.20
   ADP-D-glycero-D-manno-heptose <-> ADP-L-glycero-D-manno-heptose  (cytosol)
   Genes: INITIAL

Genes: peg_60, peg_820, peg_1601, peg_587, peg_589, peg_1581, peg_1915, peg_1667, peg_719, peg_458, INITIAL, peg_136, peg_1416, peg_594

Subsystem: Lipopolysaccharide biosynthesis